One subsystem of EMBL GEMs Oceanobacillus jeddahense S5, a genome-scale metabolic model of Oceanobacillus jeddahense S5: 13 reactions and 17 genes.
The model file names no subsystems; reactions are grouped by the subsystem or pathway that their identifiers have in BiGG, VMH, KEGG or MetaCyc, so a group may be only a fragment of its pathway.

- Allantoate + H2O ⇌ (-)-Ureidoglycolate + Urea in the cytosol. Allantoate amidinohydrolase  reversible (EC 3.5.3.4), encoded by WP_040985616.1.
- 1-(5-Phosphoribosyl)-5-[(5-phosphoribosylamino)methylideneamino]imidazole-4-carboxamide ⇌ 5-[(5-phospho-1-deoxyribulos-1-ylamino)methylideneamino]-1-(5-phosphoribosyl)imidazole-4-carboxamide in the cytosol. 1-(5-phosphoribosyl)-5-[(5-phosphoribosylamino)methylideneamino)imidazole-4-carboxamide isomerase (EC 5.3.1.16), encoded by WP_040983512.1.
- L-Glutamine + 5-[(5-phospho-1-deoxyribulos-1-ylamino)methylideneamino]-1-(5-phosphoribosyl)imidazole-4-carboxamide → 5-Amino-1-(5-Phospho-D-ribosyl)imidazole-4-carboxamide + D-erythro-1-(Imidazol-4-yl)glycerol 3-phosphate + L-Glutamate + H+ in the cytosol. Imidazole-glycerol-3-phosphate synthase (EC 4.1.3.-), encoded by WP_040983511.1 or (WP_040983511.1 and WP_040983513.1).
- D-erythro-1-(Imidazol-4-yl)glycerol 3-phosphate → H2O + 3-(Imidazol-4-yl)-2-oxopropyl phosphate in the cytosol. Imidazoleglycerol-phosphate dehydratase (EC 4.2.1.19), encoded by WP_040983514.1.
- L-Glutamate + 3-(Imidazol-4-yl)-2-oxopropyl phosphate → 2-Oxoglutarate + L-Histidinol phosphate in the cytosol. Histidinol-phosphate transaminase (EC 2.6.1.9), encoded by WP_040983510.1.
- H2O + L-Histidinol phosphate → L-Histidinol + Phosphate in the cytosol. Histidinol-phosphatase (EC 3.1.3.15), encoded by WP_040980801.1 or WP_040983516.1.
- H2O + L-Histidinol + 2 NAD+ → 3 H+ + L-Histidine + 2 NADH in the cytosol. Histidinol dehydrogenase (EC 1.1.1.23), encoded by WP_040978424.1 or WP_040983515.1.
- L-Histidine → Ammonium + Urocanate in the cytosol. Histidase r (EC 4.3.1.3), encoded by WP_040978673.1.
- H2O + Urocanate → 4-Imidazolone-5-propanoate in the cytosol. Urocanase (EC 4.2.1.49), encoded by WP_040978667.1.
- H2O + 4-Imidazolone-5-propanoate → H+ + N-Formimidoyl-L-glutamate in the cytosol. Imidazolonepropionase (EC 3.5.2.7), encoded by WP_040978668.1 or WP_040983332.1.
- ATP + Alpha-D-Ribose 5-phosphate ⇌ AMP + H+ + 5-Phospho-alpha-D-ribose 1-diphosphate in the cytosol. Phosphoribosylpyrophosphate synthetase (EC 2.7.6.1), encoded by WP_040977639.1.
- ATP + 5-Phospho-alpha-D-ribose 1-diphosphate → Diphosphate + 1-(5-Phosphoribosyl)-ATP in the cytosol. ATP phosphoribosyltransferase (EC 2.4.2.17), encoded by WP_040983803.1.
- H2O + 1-(5-Phosphoribosyl)-ATP → H+ + Diphosphate + 1-(5-Phosphoribosyl)-AMP in the cytosol. Phosphoribosyl-ATP pyrophosphatase (EC 3.6.1.31), encoded by WP_052400973.1.

Genes: WP_040985616.1, WP_040983803.1, WP_040978673.1, WP_040978424.1, WP_040983515.1, WP_040980801.1, WP_040983516.1, WP_040983510.1, WP_040983511.1, WP_040983513.1, WP_040983514.1, WP_040978668.1, WP_040983332.1, WP_052400973.1, WP_040983512.1, WP_040977639.1, WP_040978667.1

Subsystem: Histidine metabolism